# Sulfur metabolism - Yersinia pseudotuberculosis PA3606
KEGG pathway ypf00920
Organism: Yersinia pseudotuberculosis PA3606 (Prokaryotes > Bacteria > Enterobacteria > Yersinia)
Projected from a reference pathway through KEGG orthologs, so not all of it need apply to this organism.
Class: Metabolism > Energy metabolism

Assimilatory sulfate reduction, sulfate => H2S (module M00176, complete in this genome)
Step 1: Sulfate <=> Adenylyl sulfate. ATP + Sulfate <=> Diphosphate + Adenylyl sulfate (R00529, EC 2.7.7.4). Catalysed by sulfate adenylyltransferase subunit 1: cysN (BZ19_115); sulfate adenylyltransferase subunit 2: cysD (BZ19_114).
Step 2: Adenylyl sulfate => 3'-Phosphoadenylyl sulfate. ATP + Adenylyl sulfate <=> ADP + 3'-Phosphoadenylyl sulfate (R00509, EC 2.7.1.25). Catalysed by adenylylsulfate kinase: cysC (BZ19_116).
Step 3: 3'-Phosphoadenylyl sulfate => Sulfite. Thioredoxin + 3'-Phosphoadenylyl sulfate <=> Thioredoxin disulfide + Sulfite + Adenosine 3',5'-bisphosphate (R02021, EC 1.8.4.8). Catalysed by phosphoadenosine phosphosulfate reductase: cysH (BZ19_110).
Step 4: Sulfite <=> Hydrogen sulfide. Hydrogen sulfide + 3 NADP+ + 3 H2O <=> Sulfite + 3 NADPH + 3 H+ (R00858, EC 1.8.1.2). Catalysed by sulfite reductase (NADPH) flavoprotein alpha-component: BZ19_108; sulfite reductase (NADPH) hemoprotein beta-component: cysI (BZ19_109).

Cysteine biosynthesis, serine => cysteine (module M00021, complete in this genome)
Step 1: L-Serine => O-Acetyl-L-serine. L-Serine + Acetyl-CoA <=> O-Acetyl-L-serine + CoA (R00586, EC 2.3.1.30). Catalysed by serine O-acetyltransferase: cysE (BZ19_3527).
Step 2: O-Acetyl-L-serine + Hydrogen sulfide => L-Cysteine. O-Acetyl-L-serine + Hydrogen sulfide <=> L-Cysteine + Acetate (R00897, EC 2.5.1.47). Catalysed by cysteine synthase: BZ19_326, cysK (BZ19_2086), BZ19_3344.

Further reactions
* 3'-Phosphoadenylyl sulfate => Adenylyl sulfate. 3'-Phosphoadenylyl sulfate + H2O <=> Adenylyl sulfate + Orthophosphate (R00508, EC 3.1.3.7). Catalysed by 3'(2'), 5'-bisphosphate nucleotidase: cysQ (BZ19_3921).
* O-Succinyl-L-homoserine + Hydrogen sulfide => Succinate + L-Homocysteine. O-Succinyl-L-homoserine + Hydrogen sulfide <=> L-Homocysteine + Succinate (R01288, EC 2.5.1.48). Catalysed by cystathionine gamma-synthase: metB (BZ19_3566).
* Dimethyl sulfoxide => Dimethyl sulfide. Dimethyl sulfide + Menaquinone + H2O <=> Dimethyl sulfoxide + Menaquinol (R09501, EC 1.8.5.3). Catalysed by anaerobic dimethyl sulfoxide reductase subunit A: BZ19_2053, dmsA (BZ19_153); anaerobic dimethyl sulfoxide reductase subunit B: dmsB (BZ19_2054), dmsB (BZ19_154); anaerobic dimethyl sulfoxide reductase subunit C: BZ19_2055, BZ19_155.
* Thiosulfate => Sulfite. Thiosulfate + Cyanide ion <=> Sulfite + Thiocyanate (R01931, EC 2.8.1.1). Catalysed by thiosulfate/3-mercaptopyruvate sulfurtransferase: BZ19_634; thiosulfate sulfurtransferase: glpE (BZ19_3260).
* L-Homoserine => O-Succinyl-L-homoserine. Succinyl-CoA + L-Homoserine <=> CoA + O-Succinyl-L-homoserine (R01777, EC 2.3.1.46). Catalysed by homoserine O-succinyltransferase/O-acetyltransferase: metA (BZ19_3128).
* Taurine => Sulfite. Taurine + 2-Oxoglutarate + Oxygen <=> Sulfite + Aminoacetaldehyde + Succinate + CO2 (R05320, EC 1.14.11.17). Catalysed by taurine dioxygenase: tauD (BZ19_3200).
* Alkanesulfonate => Sulfite. Alkanesulfonate + Reduced FMN + Oxygen <=> Aldehyde + FMN + Sulfite + H2O (R07210, EC 1.14.14.5). Catalysed by FMN reductase: ssuE (BZ19_3071); alkanesulfonate monooxygenase: ssuD (BZ19_3069).
* Methanesulfonic acid => Sulfite. Methanesulfonic acid + Reduced FMN + Oxygen <=> FMN + Sulfite + H2O + Formaldehyde (R10206, EC 1.14.14.34, 1.14.14.5). Catalysed by FMN reductase: ssuE; alkanesulfonate monooxygenase: ssuD.

Other genes on the map
* BZ19_2106: sulfate ABC transporter, sulfate-binding family protein [K02048]
* BZ19_3537: sulfate ABC transporter, sulfate-binding family protein [K23163]
* cysT (BZ19_2105): sulfate ABC transporter, permease protein CysT [K02046]
* cysW (BZ19_2104): sulfate ABC transporter, permease protein CysW [K02047]
* cysA (BZ19_2103): sulfate ABC transporter, ATP-binding family protein [K02045; EC 7.3.2.3]
* tauA (BZ19_3203): taurine ABC transporter, periplasmic binding protein [K15551]
* BZ19_3201: binding--dependent transport system inner membrane component family protein [K15552]
* BZ19_3202: ABC transporter family protein [K10831; EC 7.6.2.7]
* BZ19_3070: ABC transporter, substrate-binding, aliphatic sulfonates family protein [K15553]
* BZ19_3068: binding--dependent transport system inner membrane component family protein [K15554]
* BZ19_3067: ABC transporter family protein [K15555; EC 7.6.2.14]

Modules complete in this genome
* Cysteine biosynthesis, serine => cysteine (M00021)
* Assimilatory sulfate reduction, sulfate => H2S (M00176)
